# De Novo Triacylglycerol Biosynthesis TG(i-20:0/17:0/i-22:0) (SMP0111124, PW112167)

Organism: Bos taurus
Category: Metabolic
Propagated by homology from PW040942

## Summary
A triglyceride (TG, triacylglycerol, TAG, or triacylglyceride) is an ester derived from glycerol and three fatty acids. Triglycerides are the main constituents of body fat in humans and other animals, as well as vegetable fat. They are also present in the blood to enable the bidirectional transference of adipose fat and blood glucose from the liver, and are a major component of human skin oils (Wikipedia). De novo biosynthesis of triglycerides is also known as the phosphatidic acid pathway, and it is mainly associated with the liver and adipose tissue. All membrane-localized enzymes are coloured dark green in the image. First, dihydroxyacetone phosphate (or glycerone phosphate) from glycolysis is used by the cytosolic enzyme glycerol-3-phosphate dehydrogenase [NAD(+)] to synthesize sn-glycerol 3-phosphate. Second, the mitochondrial outer membrane enzyme glycerol-3-phosphate acyltransferase esterifies an acyl-group to the sn-1 position of sn-glycerol 3-phosphate to form 1-acyl-sn-glycerol 3-phosphate (lysophosphatidic acid or LPA). The next three steps are localized to the endoplasmic reticulum membrane. The enzyme 1-acyl-sn-glycerol-3-phosphate acyltransferase converts LPA into phosphatidic acid (1,2-diacyl-sn-glycerol 3-phosphate) by esterifying an acyl-group to the sn-2 position of the glycerol backbone. Next, magnesium-dependent phosphatidate phosphatase catalyzes the conversion of phosphatidic acid into diacylglycerol. Last, the enzyme diacylglycerol O-acyltransferase synthesizes triacylglycerol from diacylglycerol and a fatty acyl-CoA.

## Steps
1. NADH + Dihydroxyacetone phosphate + Hydrogen Ion => NAD + Glycerol 3-phosphate; catalyst: Glycerol-3-phosphate dehydrogenase [NAD(+)], cytoplasmic (GPD1)
2. Isoeicosanoyl-CoA + Glycerol 3-phosphate => Coenzyme A + LPA(i-20:0/0:0); catalyst: Dihydroxyacetone phosphate acyltransferase (GNPAT)
3. Transport: LPA(i-20:0/0:0) [Mitochondrial Outer Membrane] => LPA(i-20:0/0:0) [Endoplasmic Reticulum Membrane]
4. Heptadecanoyl-CoA + LPA(i-20:0/0:0) => Coenzyme A + PA(i-20:0/17:0); catalyst: 1-acyl-sn-glycerol-3-phosphate acyltransferase alpha (AGPAT1)
5. Water + PA(i-20:0/17:0) => DG(i-20:0/17:0/0:0) + Phosphate; catalyst: Lipin 1 (LPIN1)
6. Isodocosanoyl-CoA + DG(i-20:0/17:0/0:0) => Coenzyme A + TG(i-20:0/17:0/i-22:0); catalyst: Diacylglycerol O-acyltransferase 1 (DGAT1)

## Linked pathways
Glycolysis via Dihydroxyacetone phosphate

## Proteins
Glycerol-3-phosphate dehydrogenase [NAD(+)], cytoplasmic (GPD1, Q5EA88); Dihydroxyacetone phosphate acyltransferase (GNPAT, A4IF87); Lipin 1 (LPIN1, E1BPE8); Diacylglycerol O-acyltransferase 1 (DGAT1, Q8MK44); 1-acyl-sn-glycerol-3-phosphate acyltransferase alpha (AGPAT1, Q95JH2)

## Metabolites
Coenzyme A; DG(i-20:0/17:0/0:0); Dihydroxyacetone phosphate; Glycerol 3-phosphate; Heptadecanoyl-CoA; Hydrogen Ion; Isodocosanoyl-CoA; Isoeicosanoyl-CoA; LPA(i-20:0/0:0); NAD; NADH; PA(i-20:0/17:0); Phosphate; TG(i-20:0/17:0/i-22:0); Water

## References
PMID 8944226